MJR8396C (wtscott31/megasphaera-mjr8396c-gem): molybdopterin biosynthesis
Organism: an organism or community that the file does not name
3 reactions and 3 genes.

1. GTP 8,9-lyase (cyclic pyranopterin monophosphate-forming), EC 4.1.99.22
   H2O + GTP → PPi + H+ + 8-amino-2,12,12-trihydroxy-4,4a,5a,6,9,10,11,11a,12,12a-decahydro-[1,3,2]dioxaphosphinino[4',5':5,6]pyrano[3,2-g]pteridine 2-oxide  (cytosol)
   Genes: KQ958170_1_14

2. RXN-9787, EC 2.8.1.7
   L-Cysteine + a [ThiI sulfur-carrier protein]-L-cysteine → L-Alanine + a ThiI persulfide  (cytosol)
   Genes: KQ958153_1_48 or KQ958190_1_9

3. RXN-9788, EC 2.8.1.7
   2 Reducedferredoxin + a ThiI persulfide + Adenylated-ThiS-Proteins → AMP + 2 Oxidizedferredoxin + a [ThiI sulfur-carrier protein]-L-cysteine + C-terminal Gly-NH-CH(2)-C(O)SH residue  (cytosol)
   Genes: KQ958153_1_48 or KQ958190_1_9

Genes: KQ958170_1_14, KQ958153_1_48, KQ958190_1_9